Phenylalanine, tyrosine and tryptophan biosynthesis in Prevotella bivia (metagenomic species pangenome msp_1404)
Subsystem of Gut microbiome atlas model msp_1404, a genome-scale metabolic model of Prevotella bivia (metagenomic species pangenome msp_1404). It holds 12 reactions.
The model file names no subsystems; reactions are grouped by the subsystem or pathway that their identifiers have in BiGG, VMH, KEGG or MetaCyc, so a group may be only a fragment of its pathway.

1. L-Serine hydro-lyase (adding indoleglycerol-phosphate) (rxn00474), EC 4.2.1.20
   L-Serine + indol → H2O + L-Tryptophan  (cytosol)

2. L-Arogenate hydro-lyase (decarboxylating) (rxn00490), EC 4.2.1.51, 4.2.1.91
   H+ + Pretyrosine → H2O + CO2 + L-Phenylalanine  (cytosol)

3. Phosphoenolpyruvate:D-erythrose-4-phosphate (rxn01332), EC 2.5.1.54, 4.1.2.15
   H2O + Phosphoenolpyruvate + D-Erythrose4-phosphate → Phosphate + H+ + DAHP  (cytosol)

4. 2-Dehydro-3-deoxy-D-arabino-heptonate 7-phosphate phosphate-lyase (rxn02212), EC 4.2.3.4, 4.6.1.3
   DAHP → Phosphate + H+ + 5-Dehydroquinate  (cytosol)

5. 3-Dehydroquinate hydro-lyase (rxn02213), EC 4.2.1.10
   5-Dehydroquinate → H2O + 3-Dehydroshikimate  (cytosol)

6. Shikimate:NADP+ 5-oxidoreductase (rxn01740), EC 1.1.1.25, 1.1.1.282
   NADP + Shikimate ⇌ NADPH + H+ + 3-Dehydroshikimate  (cytosol)

7. (1S,2R)-1-C-(indol-3-yl)glycerol 3-phosphate (rxn01682), EC 4.1.2.8, 4.2.1.20
   Glyceraldehyde3-phosphate + indol → Indoleglycerol phosphate  (cytosol)

8. ATP:shikimate 3-phosphotransferase (rxn01739), EC 2.7.1.71
   ATP + Shikimate → ADP + 3-phosphoshikimate  (cytosol)

9. Phosphoenolpyruvate:3-phosphoshikimate (rxn02476), EC 2.5.1.19
   Phosphoenolpyruvate + 3-phosphoshikimate ⇌ Phosphate + H+ + 5-O--1-Carboxyvinyl-3-phosphoshikimate  (cytosol)

10. 5-O-(1-Carboxyvinyl)-3-phosphoshikimate phosphate-lyase (rxn01255), EC 4.2.3.5
   5-O--1-Carboxyvinyl-3-phosphoshikimate → Phosphate + H+ + Chorismate  (cytosol)

11. Chorismate pyruvatemutase (rxn01256), EC 5.4.99.5
   Chorismate → Prephenate  (cytosol)

12. Prephenate hydro-lyase (decarboxylating) (rxn01000), EC 4.2.1.51, 4.2.1.91
   H+ + Prephenate → H2O + CO2 + Phenylpyruvate  (cytosol)